One subsystem of G62_carveme (liaochen1988/Deep_learning_metabolomics_Sergei), a genome-scale metabolic model of an organism or community that the file does not name: 13 reactions and 13 genes.
The model file names no subsystems; reactions are grouped by the subsystem or pathway that their identifiers have in BiGG, VMH, KEGG or MetaCyc, so a group may be only a fragment of its pathway.

1. Alcohol dehydrogenase (ethanol, NADP), EC 1.1.1.1, 1.1.1.184, 1.1.1.2, 1.1.1.21, 1.1.1.71
   Ethanol + Nicotinamide adenine dinucleotide phosphate ⇌ Acetaldehyde + H+ + Nicotinamide adenine dinucleotide phosphate - reduced  (cytosol)
   Genes: FOGANPOJ_00975
   KEGG R00746; MetaNetX MNXR95726

2. Enolase, EC 4.2.1.11
   D-Glycerate 2-phosphate ⇌ H2O + Phosphoenolpyruvate  (cytosol)
   Genes: FOGANPOJ_00732
   Rhea 10164, 10165; KEGG R00658; MetaNetX MNXR97932

3. Fructose-bisphosphate aldolase, EC 4.1.2.13
   D-Fructose 1,6-bisphosphate ⇌ Dihydroxyacetone phosphate + Glyceraldehyde 3-phosphate  (cytosol)
   Rhea 14729, 14730; KEGG R01068; MetaNetX MNXR99459

4. Triose-phosphate isomerase, EC 5.3.1.1
   Dihydroxyacetone phosphate ⇌ Glyceraldehyde 3-phosphate  (cytosol)
   Genes: FOGANPOJ_01058
   Rhea 18585, 18586; KEGG R01015; MetaNetX MNXR104918

5. L-lactate dehydrogenase, EC 1.1.1.27
   L-Lactate + Nicotinamide adenine dinucleotide ⇌ H+ + Nicotinamide adenine dinucleotide - reduced + Pyruvate  (cytosol)
   Genes: FOGANPOJ_00553
   Rhea 23444, 23445; KEGG R00703; MetaNetX MNXR101040

6. Pyruvate dehydrogenase, EC 1.2.1.51, 1.2.4.1, 1.8.1.4, 2.3.1.12
   Coenzyme A + Nicotinamide adenine dinucleotide + Pyruvate → Acetyl-CoA + CO2 + Nicotinamide adenine dinucleotide - reduced  (cytosol)
   Genes: FOGANPOJ_00710 or FOGANPOJ_01219
   Rhea 28042, 28043; KEGG R00209; MetaNetX MNXR102425

7. Phosphoglycerate mutase, EC 5.4.2.1, 5.4.2.11, 5.4.2.12
   D-Glycerate 2-phosphate ⇌ 3-Phospho-D-glycerate  (cytosol)
   Genes: FOGANPOJ_00828 or FOGANPOJ_01144 or FOGANPOJ_01517
   Rhea 15901, 15902; KEGG R01518; MetaNetX MNXR102547

8. Phosphoglycerate kinase, EC 2.7.2.3
   3-Phospho-D-glycerate + ATP ⇌ 3-Phospho-D-glyceroyl phosphate + ADP  (cytosol)
   Genes: FOGANPOJ_01058
   Rhea 14801, 14802; KEGG R01512; MetaNetX MNXR102538

9. Glucose-6-phosphate phosphatase, EC 3.1.3.58, 3.1.3.9
   D-Glucose 6-phosphate + H2O → D-Glucose + Phosphate  (cytosol)
   Genes: FOGANPOJ_01413
   Rhea 16689, 16690; KEGG R00303; MetaNetX MNXR99912

10. Hexokinase (D-glucose:ATP), EC 2.7.1.1, 2.7.1.2
   ATP + D-Glucose → ADP + D-Glucose 6-phosphate + H+  (cytosol)
   Genes: FOGANPOJ_01444
   Rhea 17825, 17826; KEGG R00299; MetaNetX MNXR100612

11. Glucose-6-phosphate isomerase, EC 5.3.1.9
   D-Glucose 6-phosphate ⇌ D-Fructose 6-phosphate  (cytosol)
   MetaNetX MNXR102535

12. 1,4-alpha-glucan branching enzyme (glycogen -> bglycogen), EC 2.4.1.18
   Glycogen C6H10O5 → Branching glycogen  (cytosol)
   Genes: FOGANPOJ_00758
   MetaNetX MNXR100155

13. Glycogen debranching enzyme (bglycogen -> glycogen), EC 2.4.1.18
   Branching glycogen → Glycogen C6H10O5  (cytosol)
   Genes: FOGANPOJ_00776
   MetaNetX MNXR100155

Genes: FOGANPOJ_00975, FOGANPOJ_00732, FOGANPOJ_01413, FOGANPOJ_00758, FOGANPOJ_00776, FOGANPOJ_01444, FOGANPOJ_00553, FOGANPOJ_00710, FOGANPOJ_01219, FOGANPOJ_01058, FOGANPOJ_00828, FOGANPOJ_01144, FOGANPOJ_01517

Subsystem: Glycolysis / Gluconeogenesis